Model Exported from COBRA Toolbox (emilpaulitz/PCM): Cyanoamino acid metabolism
Organism: Arabidopsis thaliana
3 reactions and 10 genes.

1. L-cysteine hydrogen-sulfide-lyase (adding HCN) (R03524), EC 4.4.1.9
   Cysteine + Hydrogen cyanide <-> H+, proton + Hydrosulfide + 3-Cyano-L-alanine  (chloroplast)
   Genes: Potri.002G160800 or Potri.014G086300
   Note: Evidence and GPR from Uniprot or BRENDA

2. L-asparagine hydro-lyase (3-cyanoalanine-forming) (R01267), EC 3.5.5.4, 4.2.1.65
   H2O, water + 3-Cyano-L-alanine -> L-Asparagine  (chloroplast)
   Genes: Potri.004G199600 or Potri.006G207700 or Potri.009G161001 or Potri.016G074200
   Note: Evidence and GPR from Uniprot or BRENDA

3. L-asparagine amidohydrolase (R00485), EC 3.5.1.1, 3.5.1.38, 3.5.5.4
   H2O, water + L-Asparagine -> Ammonia + Aspartate  (chloroplast)
   Genes: Potri.004G199600 or Potri.006G207700 or Potri.009G161001 or Potri.016G074200 or Potri.002G122900 or Potri.014G080600 or Potri.012G063400 or Potri.014G022900
   Note: Evidence and GPR from Uniprot or BRENDA

Genes: Potri.004G199600, Potri.006G207700, Potri.009G161001, Potri.016G074200, Potri.002G122900, Potri.014G080600, Potri.012G063400, Potri.014G022900, Potri.002G160800, Potri.014G086300